SRR9274708.asm1 (Gibbons-Lab/2021_microbiome_course_data): Fatty Acid Degradation
Organism: an organism or community that the file does not name
4 reactions and 7 genes.
The model file names no subsystems; reactions are grouped by the subsystem or pathway that their identifiers have in BiGG, VMH, KEGG or MetaCyc, so a group may be only a fragment of its pathway.

1. Acyl-CoA dehydrogenase (hexanoyl-CoA) (ACOAD2), EC 1.3.1.44
   H+ + Trans-Hex-2-enoyl-CoA + NADH <-> Hexanoyl-CoA (n-C6:0CoA) + NAD+  (cytosol)

2. Fatty acid  CoA ligase  tetradecanoate (FACOAL140)
   ATP + CoA + Tetradecanoate (n-C14:0) -> AMP + Diphosphate + Tetradecanoyl-CoA (n-C14:0CoA)  (cytosol)
   Genes: k141_17_42 or k141_19_45 or k141_47_35 or k141_48_77 or k141_59_67

3. 3 hydroxyacyl CoA dehydratase  3 hydroxybutanoyl CoA (HBCE)
   (S)-3-Hydroxybutanoyl-CoA <-> (R)-3-Hydroxybutyryl-CoA  (cytosol)
   Genes: k141_23_24

4. R hydroxy acyl CoA thioesterase  C40 (HBRCH)
   (R)-3-Hydroxybutyryl-CoA + H2O -> (R)-3-Hydroxybutanoate + CoA + H+  (cytosol)
   Genes: k141_41_36

Genes: k141_17_42, k141_19_45, k141_47_35, k141_48_77, k141_59_67, k141_23_24, k141_41_36